Reactions with no subsystem in Saccharomyces cerevisiae S288C (part 31 of 154)
Subsystem of pcYeast (hongzhonglu/Unified_Yeast_GEMs_Database), a genome-scale metabolic model of Saccharomyces cerevisiae S288C. It holds 16594 reactions and 677 genes.

4179. r_3285_forward
   triglyceride (1-16:1, 2-18:1, 3-16:1) + H2O => palmitoleate + H+ + diglyceride (1-16:1, 2-18:1)  (lipid particle)
   Genes: TGL4 [YKR089C]

4180. r_3285_forward
   triglyceride (1-16:1, 2-18:1, 3-16:1) + H2O => palmitoleate + H+ + diglyceride (1-16:1, 2-18:1)  (lipid particle)
   Genes: TGL3 [YMR313C]

4181. r_3285_forward
   triglyceride (1-16:1, 2-18:1, 3-16:1) + H2O => palmitoleate + H+ + diglyceride (1-16:1, 2-18:1)  (lipid particle)
   Genes: TGL5 [YOR081C]

4182. r_3284_forward
   triglyceride (1-16:1, 2-18:1, 3-16:0) + H2O => palmitate + H+ + diglyceride (1-16:1, 2-18:1)  (lipid particle)
   Genes: TGL4 [YKR089C]

4183. r_3284_forward
   triglyceride (1-16:1, 2-18:1, 3-16:0) + H2O => palmitate + H+ + diglyceride (1-16:1, 2-18:1)  (lipid particle)
   Genes: TGL3 [YMR313C]

4184. r_3284_forward
   triglyceride (1-16:1, 2-18:1, 3-16:0) + H2O => palmitate + H+ + diglyceride (1-16:1, 2-18:1)  (lipid particle)
   Genes: TGL5 [YOR081C]

4185. r_3287_forward
   triglyceride (1-16:1, 2-18:1, 3-18:1) + H2O => oleate + H+ + diglyceride (1-16:1, 2-18:1)  (lipid particle)
   Genes: TGL4 [YKR089C]

4186. r_3287_forward
   triglyceride (1-16:1, 2-18:1, 3-18:1) + H2O => oleate + H+ + diglyceride (1-16:1, 2-18:1)  (lipid particle)
   Genes: TGL3 [YMR313C]

4187. r_3287_forward
   triglyceride (1-16:1, 2-18:1, 3-18:1) + H2O => oleate + H+ + diglyceride (1-16:1, 2-18:1)  (lipid particle)
   Genes: TGL5 [YOR081C]

4188. r_2428_forward
   oleoyl-CoA + diglyceride (1-18:0, 2-16:1) => CoA + triglyceride (1-18:0, 2-16:1, 3-18:1)  (lipid particle)
   Genes: DGA1 [YOR245C]

4189. r_3275_forward
   triglyceride (1-18:0, 2-16:1, 3-18:1) + H2O => oleate + H+ + diglyceride (1-18:0, 2-16:1)  (lipid particle)
   Genes: LDH1 [YBR204C]

4190. r_2404_forward
   palmitoyl-CoA + diglyceride (1-18:0, 2-16:1) => CoA + triglyceride (1-18:0, 2-16:1, 3-16:0)  (lipid particle)
   Genes: DGA1 [YOR245C]

4191. r_3272_forward
   triglyceride (1-18:0, 2-16:1, 3-16:0) + H2O => palmitate + H+ + diglyceride (1-18:0, 2-16:1)  (lipid particle)
   Genes: LDH1 [YBR204C]

4192. r_2412_forward
   palmitoleoyl-CoA + diglyceride (1-18:0, 2-16:1) => CoA + triglyceride (1-18:0, 2-16:1, 3-16:1)  (lipid particle)
   Genes: DGA1 [YOR245C]

4193. r_3273_forward
   triglyceride (1-18:0, 2-16:1, 3-16:1) + H2O => palmitoleate + H+ + diglyceride (1-18:0, 2-16:1)  (lipid particle)
   Genes: LDH1 [YBR204C]

4194. r_2420_forward
   stearoyl-CoA + diglyceride (1-18:0, 2-16:1) => CoA + triglyceride (1-18:0, 2-16:1, 3-18:0)  (lipid particle)
   Genes: DGA1 [YOR245C]

4195. r_3274_forward
   triglyceride (1-18:0, 2-16:1, 3-18:0) + H2O => stearate + H+ + diglyceride (1-18:0, 2-16:1)  (lipid particle)
   Genes: LDH1 [YBR204C]

4196. r_3298_forward
   diglyceride (1-18:0, 2-16:1) + H2O => palmitoleate + H+ + 1-monoglyceride (18:0)  (lipid particle)
   Genes: TGL3 [YMR313C]

4197. r_3310_forward
   H2O + 1-monoglyceride (18:0) => stearate + H+ + glycerol  (lipid particle)
   Genes: YJU3 [YKL094W]

4198. r_3274_forward
   triglyceride (1-18:0, 2-16:1, 3-18:0) + H2O => stearate + H+ + diglyceride (1-18:0, 2-16:1)  (lipid particle)
   Genes: TGL4 [YKR089C]

4199. r_3274_forward
   triglyceride (1-18:0, 2-16:1, 3-18:0) + H2O => stearate + H+ + diglyceride (1-18:0, 2-16:1)  (lipid particle)
   Genes: TGL3 [YMR313C]

4200. r_3274_forward
   triglyceride (1-18:0, 2-16:1, 3-18:0) + H2O => stearate + H+ + diglyceride (1-18:0, 2-16:1)  (lipid particle)
   Genes: TGL5 [YOR081C]

4201. r_3273_forward
   triglyceride (1-18:0, 2-16:1, 3-16:1) + H2O => palmitoleate + H+ + diglyceride (1-18:0, 2-16:1)  (lipid particle)
   Genes: TGL4 [YKR089C]

4202. r_3273_forward
   triglyceride (1-18:0, 2-16:1, 3-16:1) + H2O => palmitoleate + H+ + diglyceride (1-18:0, 2-16:1)  (lipid particle)
   Genes: TGL3 [YMR313C]

4203. r_3273_forward
   triglyceride (1-18:0, 2-16:1, 3-16:1) + H2O => palmitoleate + H+ + diglyceride (1-18:0, 2-16:1)  (lipid particle)
   Genes: TGL5 [YOR081C]

4204. r_3272_forward
   triglyceride (1-18:0, 2-16:1, 3-16:0) + H2O => palmitate + H+ + diglyceride (1-18:0, 2-16:1)  (lipid particle)
   Genes: TGL4 [YKR089C]

4205. r_3272_forward
   triglyceride (1-18:0, 2-16:1, 3-16:0) + H2O => palmitate + H+ + diglyceride (1-18:0, 2-16:1)  (lipid particle)
   Genes: TGL3 [YMR313C]

4206. r_3272_forward
   triglyceride (1-18:0, 2-16:1, 3-16:0) + H2O => palmitate + H+ + diglyceride (1-18:0, 2-16:1)  (lipid particle)
   Genes: TGL5 [YOR081C]

4207. r_3275_forward
   triglyceride (1-18:0, 2-16:1, 3-18:1) + H2O => oleate + H+ + diglyceride (1-18:0, 2-16:1)  (lipid particle)
   Genes: TGL4 [YKR089C]

4208. r_3275_forward
   triglyceride (1-18:0, 2-16:1, 3-18:1) + H2O => oleate + H+ + diglyceride (1-18:0, 2-16:1)  (lipid particle)
   Genes: TGL3 [YMR313C]

4209. r_3275_forward
   triglyceride (1-18:0, 2-16:1, 3-18:1) + H2O => oleate + H+ + diglyceride (1-18:0, 2-16:1)  (lipid particle)
   Genes: TGL5 [YOR081C]

4210. r_2429_forward
   oleoyl-CoA + diglyceride (1-18:0, 2-18:1) => CoA + triglyceride (1-18:0, 2-18:1, 3-18:1)  (lipid particle)
   Genes: DGA1 [YOR245C]

4211. r_3291_forward
   triglyceride (1-18:0, 2-18:1, 3-18:1) + H2O => oleate + H+ + diglyceride (1-18:0, 2-18:1)  (lipid particle)
   Genes: LDH1 [YBR204C]

4212. r_2405_forward
   palmitoyl-CoA + diglyceride (1-18:0, 2-18:1) => CoA + triglyceride (1-18:0, 2-18:1, 3-16:0)  (lipid particle)
   Genes: DGA1 [YOR245C]

4213. r_3288_forward
   triglyceride (1-18:0, 2-18:1, 3-16:0) + H2O => palmitate + H+ + diglyceride (1-18:0, 2-18:1)  (lipid particle)
   Genes: LDH1 [YBR204C]

4214. r_2413_forward
   palmitoleoyl-CoA + diglyceride (1-18:0, 2-18:1) => CoA + triglyceride (1-18:0, 2-18:1, 3-16:1)  (lipid particle)
   Genes: DGA1 [YOR245C]

4215. r_3289_forward
   triglyceride (1-18:0, 2-18:1, 3-16:1) + H2O => palmitoleate + H+ + diglyceride (1-18:0, 2-18:1)  (lipid particle)
   Genes: LDH1 [YBR204C]

4216. r_2421_forward
   stearoyl-CoA + diglyceride (1-18:0, 2-18:1) => CoA + triglyceride (1-18:0, 2-18:1, 3-18:0)  (lipid particle)
   Genes: DGA1 [YOR245C]

4217. r_3290_forward
   triglyceride (1-18:0, 2-18:1, 3-18:0) + H2O => stearate + H+ + diglyceride (1-18:0, 2-18:1)  (lipid particle)
   Genes: LDH1 [YBR204C]

4218. r_3302_forward
   diglyceride (1-18:0, 2-18:1) + H2O => oleate + H+ + 1-monoglyceride (18:0)  (lipid particle)
   Genes: TGL3 [YMR313C]

4219. r_3290_forward
   triglyceride (1-18:0, 2-18:1, 3-18:0) + H2O => stearate + H+ + diglyceride (1-18:0, 2-18:1)  (lipid particle)
   Genes: TGL4 [YKR089C]

4220. r_3290_forward
   triglyceride (1-18:0, 2-18:1, 3-18:0) + H2O => stearate + H+ + diglyceride (1-18:0, 2-18:1)  (lipid particle)
   Genes: TGL3 [YMR313C]

4221. r_3290_forward
   triglyceride (1-18:0, 2-18:1, 3-18:0) + H2O => stearate + H+ + diglyceride (1-18:0, 2-18:1)  (lipid particle)
   Genes: TGL5 [YOR081C]

4222. r_3289_forward
   triglyceride (1-18:0, 2-18:1, 3-16:1) + H2O => palmitoleate + H+ + diglyceride (1-18:0, 2-18:1)  (lipid particle)
   Genes: TGL4 [YKR089C]

4223. r_3289_forward
   triglyceride (1-18:0, 2-18:1, 3-16:1) + H2O => palmitoleate + H+ + diglyceride (1-18:0, 2-18:1)  (lipid particle)
   Genes: TGL3 [YMR313C]

4224. r_3289_forward
   triglyceride (1-18:0, 2-18:1, 3-16:1) + H2O => palmitoleate + H+ + diglyceride (1-18:0, 2-18:1)  (lipid particle)
   Genes: TGL5 [YOR081C]

4225. r_3288_forward
   triglyceride (1-18:0, 2-18:1, 3-16:0) + H2O => palmitate + H+ + diglyceride (1-18:0, 2-18:1)  (lipid particle)
   Genes: TGL4 [YKR089C]

4226. r_3288_forward
   triglyceride (1-18:0, 2-18:1, 3-16:0) + H2O => palmitate + H+ + diglyceride (1-18:0, 2-18:1)  (lipid particle)
   Genes: TGL3 [YMR313C]

4227. r_3288_forward
   triglyceride (1-18:0, 2-18:1, 3-16:0) + H2O => palmitate + H+ + diglyceride (1-18:0, 2-18:1)  (lipid particle)
   Genes: TGL5 [YOR081C]

4228. r_3291_forward
   triglyceride (1-18:0, 2-18:1, 3-18:1) + H2O => oleate + H+ + diglyceride (1-18:0, 2-18:1)  (lipid particle)
   Genes: TGL4 [YKR089C]

4229. r_3291_forward
   triglyceride (1-18:0, 2-18:1, 3-18:1) + H2O => oleate + H+ + diglyceride (1-18:0, 2-18:1)  (lipid particle)
   Genes: TGL3 [YMR313C]

4230. r_3291_forward
   triglyceride (1-18:0, 2-18:1, 3-18:1) + H2O => oleate + H+ + diglyceride (1-18:0, 2-18:1)  (lipid particle)
   Genes: TGL5 [YOR081C]

4231. r_2430_forward
   oleoyl-CoA + diglyceride (1-18:1, 2-16:1) => CoA + triglyceride (1-18:1, 2-16:1, 3-18:1)  (lipid particle)
   Genes: DGA1 [YOR245C]

4232. r_3279_forward
   triglyceride (1-18:1, 2-16:1, 3-18:1) + H2O => oleate + H+ + diglyceride (1-18:1, 2-16:1)  (lipid particle)
   Genes: LDH1 [YBR204C]

4233. r_2406_forward
   palmitoyl-CoA + diglyceride (1-18:1, 2-16:1) => CoA + triglyceride (1-18:1, 2-16:1, 3-16:0)  (lipid particle)
   Genes: DGA1 [YOR245C]

4234. r_3276_forward
   triglyceride (1-18:1, 2-16:1, 3-16:0) + H2O => palmitate + H+ + diglyceride (1-18:1, 2-16:1)  (lipid particle)
   Genes: LDH1 [YBR204C]

4235. r_2414_forward
   palmitoleoyl-CoA + diglyceride (1-18:1, 2-16:1) => CoA + triglyceride (1-18:1, 2-16:1, 3-16:1)  (lipid particle)
   Genes: DGA1 [YOR245C]

4236. r_3277_forward
   triglyceride (1-18:1, 2-16:1, 3-16:1) + H2O => palmitoleate + H+ + diglyceride (1-18:1, 2-16:1)  (lipid particle)
   Genes: LDH1 [YBR204C]

4237. r_2422_forward
   stearoyl-CoA + diglyceride (1-18:1, 2-16:1) => CoA + triglyceride (1-18:1, 2-16:1, 3-18:0)  (lipid particle)
   Genes: DGA1 [YOR245C]

4238. r_3278_forward
   triglyceride (1-18:1, 2-16:1, 3-18:0) + H2O => stearate + H+ + diglyceride (1-18:1, 2-16:1)  (lipid particle)
   Genes: LDH1 [YBR204C]

4239. r_3299_forward
   diglyceride (1-18:1, 2-16:1) + H2O => palmitoleate + H+ + 1-monoglyceride (18:1)  (lipid particle)
   Genes: TGL3 [YMR313C]

4240. r_3311_forward
   H2O + 1-monoglyceride (18:1) => oleate + H+ + glycerol  (lipid particle)
   Genes: YJU3 [YKL094W]

4241. r_3278_forward
   triglyceride (1-18:1, 2-16:1, 3-18:0) + H2O => stearate + H+ + diglyceride (1-18:1, 2-16:1)  (lipid particle)
   Genes: TGL4 [YKR089C]

4242. r_3278_forward
   triglyceride (1-18:1, 2-16:1, 3-18:0) + H2O => stearate + H+ + diglyceride (1-18:1, 2-16:1)  (lipid particle)
   Genes: TGL3 [YMR313C]

4243. r_3278_forward
   triglyceride (1-18:1, 2-16:1, 3-18:0) + H2O => stearate + H+ + diglyceride (1-18:1, 2-16:1)  (lipid particle)
   Genes: TGL5 [YOR081C]

4244. r_3277_forward
   triglyceride (1-18:1, 2-16:1, 3-16:1) + H2O => palmitoleate + H+ + diglyceride (1-18:1, 2-16:1)  (lipid particle)
   Genes: TGL4 [YKR089C]

4245. r_3277_forward
   triglyceride (1-18:1, 2-16:1, 3-16:1) + H2O => palmitoleate + H+ + diglyceride (1-18:1, 2-16:1)  (lipid particle)
   Genes: TGL3 [YMR313C]

4246. r_3277_forward
   triglyceride (1-18:1, 2-16:1, 3-16:1) + H2O => palmitoleate + H+ + diglyceride (1-18:1, 2-16:1)  (lipid particle)
   Genes: TGL5 [YOR081C]

4247. r_3276_forward
   triglyceride (1-18:1, 2-16:1, 3-16:0) + H2O => palmitate + H+ + diglyceride (1-18:1, 2-16:1)  (lipid particle)
   Genes: TGL4 [YKR089C]

4248. r_3276_forward
   triglyceride (1-18:1, 2-16:1, 3-16:0) + H2O => palmitate + H+ + diglyceride (1-18:1, 2-16:1)  (lipid particle)
   Genes: TGL3 [YMR313C]

4249. r_3276_forward
   triglyceride (1-18:1, 2-16:1, 3-16:0) + H2O => palmitate + H+ + diglyceride (1-18:1, 2-16:1)  (lipid particle)
   Genes: TGL5 [YOR081C]

4250. r_3279_forward
   triglyceride (1-18:1, 2-16:1, 3-18:1) + H2O => oleate + H+ + diglyceride (1-18:1, 2-16:1)  (lipid particle)
   Genes: TGL4 [YKR089C]

4251. r_3279_forward
   triglyceride (1-18:1, 2-16:1, 3-18:1) + H2O => oleate + H+ + diglyceride (1-18:1, 2-16:1)  (lipid particle)
   Genes: TGL3 [YMR313C]

4252. r_3279_forward
   triglyceride (1-18:1, 2-16:1, 3-18:1) + H2O => oleate + H+ + diglyceride (1-18:1, 2-16:1)  (lipid particle)
   Genes: TGL5 [YOR081C]

4253. r_2431_forward
   oleoyl-CoA + diglyceride (1-18:1, 2-18:1) => CoA + triglyceride (1-18:1, 2-18:1, 3-18:1)  (lipid particle)
   Genes: DGA1 [YOR245C]

4254. r_3295_forward
   triglyceride (1-18:1, 2-18:1, 3-18:1) + H2O => oleate + H+ + diglyceride (1-18:1, 2-18:1)  (lipid particle)
   Genes: LDH1 [YBR204C]

4255. r_2407_forward
   palmitoyl-CoA + diglyceride (1-18:1, 2-18:1) => CoA + triglyceride (1-18:1, 2-18:1, 3-16:0)  (lipid particle)
   Genes: DGA1 [YOR245C]

4256. r_3292_forward
   triglyceride (1-18:1, 2-18:1, 3-16:0) + H2O => palmitate + H+ + diglyceride (1-18:1, 2-18:1)  (lipid particle)
   Genes: LDH1 [YBR204C]

4257. r_2415_forward
   palmitoleoyl-CoA + diglyceride (1-18:1, 2-18:1) => CoA + triglyceride (1-18:1, 2-18:1, 3-16:1)  (lipid particle)
   Genes: DGA1 [YOR245C]

4258. r_3293_forward
   triglyceride (1-18:1, 2-18:1, 3-16:1) + H2O => palmitoleate + H+ + diglyceride (1-18:1, 2-18:1)  (lipid particle)
   Genes: LDH1 [YBR204C]

4259. r_2423_forward
   stearoyl-CoA + diglyceride (1-18:1, 2-18:1) => CoA + triglyceride (1-18:1, 2-18:1, 3-18:0)  (lipid particle)
   Genes: DGA1 [YOR245C]

4260. r_3294_forward
   triglyceride (1-18:1, 2-18:1, 3-18:0) + H2O => stearate + H+ + diglyceride (1-18:1, 2-18:1)  (lipid particle)
   Genes: LDH1 [YBR204C]

4261. r_3303_forward
   diglyceride (1-18:1, 2-18:1) + H2O => oleate + H+ + 1-monoglyceride (18:1)  (lipid particle)
   Genes: TGL3 [YMR313C]

4262. r_3294_forward
   triglyceride (1-18:1, 2-18:1, 3-18:0) + H2O => stearate + H+ + diglyceride (1-18:1, 2-18:1)  (lipid particle)
   Genes: TGL4 [YKR089C]

4263. r_3294_forward
   triglyceride (1-18:1, 2-18:1, 3-18:0) + H2O => stearate + H+ + diglyceride (1-18:1, 2-18:1)  (lipid particle)
   Genes: TGL3 [YMR313C]

4264. r_3294_forward
   triglyceride (1-18:1, 2-18:1, 3-18:0) + H2O => stearate + H+ + diglyceride (1-18:1, 2-18:1)  (lipid particle)
   Genes: TGL5 [YOR081C]

4265. r_3293_forward
   triglyceride (1-18:1, 2-18:1, 3-16:1) + H2O => palmitoleate + H+ + diglyceride (1-18:1, 2-18:1)  (lipid particle)
   Genes: TGL4 [YKR089C]

4266. r_3293_forward
   triglyceride (1-18:1, 2-18:1, 3-16:1) + H2O => palmitoleate + H+ + diglyceride (1-18:1, 2-18:1)  (lipid particle)
   Genes: TGL3 [YMR313C]

4267. r_3293_forward
   triglyceride (1-18:1, 2-18:1, 3-16:1) + H2O => palmitoleate + H+ + diglyceride (1-18:1, 2-18:1)  (lipid particle)
   Genes: TGL5 [YOR081C]

4268. r_3292_forward
   triglyceride (1-18:1, 2-18:1, 3-16:0) + H2O => palmitate + H+ + diglyceride (1-18:1, 2-18:1)  (lipid particle)
   Genes: TGL4 [YKR089C]

4269. r_3292_forward
   triglyceride (1-18:1, 2-18:1, 3-16:0) + H2O => palmitate + H+ + diglyceride (1-18:1, 2-18:1)  (lipid particle)
   Genes: TGL3 [YMR313C]

4270. r_3292_forward
   triglyceride (1-18:1, 2-18:1, 3-16:0) + H2O => palmitate + H+ + diglyceride (1-18:1, 2-18:1)  (lipid particle)
   Genes: TGL5 [YOR081C]

4271. r_3295_forward
   triglyceride (1-18:1, 2-18:1, 3-18:1) + H2O => oleate + H+ + diglyceride (1-18:1, 2-18:1)  (lipid particle)
   Genes: TGL4 [YKR089C]

4272. r_3295_forward
   triglyceride (1-18:1, 2-18:1, 3-18:1) + H2O => oleate + H+ + diglyceride (1-18:1, 2-18:1)  (lipid particle)
   Genes: TGL3 [YMR313C]

4273. r_3295_forward
   triglyceride (1-18:1, 2-18:1, 3-18:1) + H2O => oleate + H+ + diglyceride (1-18:1, 2-18:1)  (lipid particle)
   Genes: TGL5 [YOR081C]

4274. r_3312_forward
   oleoyl-CoA + 1-acylglycerophosphoethanolamine (16:0) => CoA + phosphatidylethanolamine (1-16:0, 2-18:1)  (lipid particle)
   Genes: TGL3 [YMR313C]

4275. r_3328_forward
   H2O + phosphatidylethanolamine (1-16:0, 2-18:1) => oleate + H+ + 1-acylglycerophosphoethanolamine (16:0)  (lipid particle)
   Genes: TGL4 [YKR089C]

4276. r_3313_forward
   oleoyl-CoA + 1-acylglycerophosphoethanolamine (16:1) => CoA + phosphatidylethanolamine (1-16:1, 2-18:1)  (lipid particle)
   Genes: TGL3 [YMR313C]

4277. r_3329_forward
   H2O + phosphatidylethanolamine (1-16:1, 2-18:1) => oleate + H+ + 1-acylglycerophosphoethanolamine (16:1)  (lipid particle)
   Genes: TGL4 [YKR089C]

4278. r_3314_forward
   oleoyl-CoA + 1-acylglycerophosphoethanolamine (18:0) => CoA + phosphatidylethanolamine (1-18:0, 2-18:1)  (lipid particle)
   Genes: TGL3 [YMR313C]

4279. r_3330_forward
   H2O + phosphatidylethanolamine (1-18:0, 2-18:1) => oleate + H+ + 1-acylglycerophosphoethanolamine (18:0)  (lipid particle)
   Genes: TGL4 [YKR089C]

4280. r_3315_forward
   oleoyl-CoA + 1-acylglycerophosphoethanolamine (18:1) => CoA + phosphatidylethanolamine (1-18:1, 2-18:1)  (lipid particle)
   Genes: TGL3 [YMR313C]

4281. r_3331_forward
   H2O + phosphatidylethanolamine (1-18:1, 2-18:1) => oleate + H+ + 1-acylglycerophosphoethanolamine (18:1)  (lipid particle)
   Genes: TGL4 [YKR089C]

4282. r_3296_forward
   diglyceride (1-16:0, 2-16:1) + H2O => palmitoleate + H+ + 1-monoglyceride (16:0)  (lipid particle)
   Genes: TGL3 [YMR313C]

4283. r_3267_forward
   triglyceride (1-16:0, 2-16:1, 3-18:1) + H2O => oleate + H+ + diglyceride (1-16:0, 2-16:1)  (lipid particle)
   Genes: TGL4 [YKR089C]

4284. r_3267_forward
   triglyceride (1-16:0, 2-16:1, 3-18:1) + H2O => oleate + H+ + diglyceride (1-16:0, 2-16:1)  (lipid particle)
   Genes: TGL3 [YMR313C]

4285. r_3267_forward
   triglyceride (1-16:0, 2-16:1, 3-18:1) + H2O => oleate + H+ + diglyceride (1-16:0, 2-16:1)  (lipid particle)
   Genes: TGL5 [YOR081C]

4286. r_3266_forward
   triglyceride (1-16:0, 2-16:1, 3-18:0) + H2O => stearate + H+ + diglyceride (1-16:0, 2-16:1)  (lipid particle)
   Genes: TGL4 [YKR089C]

4287. r_3266_forward
   triglyceride (1-16:0, 2-16:1, 3-18:0) + H2O => stearate + H+ + diglyceride (1-16:0, 2-16:1)  (lipid particle)
   Genes: TGL3 [YMR313C]

4288. r_3266_forward
   triglyceride (1-16:0, 2-16:1, 3-18:0) + H2O => stearate + H+ + diglyceride (1-16:0, 2-16:1)  (lipid particle)
   Genes: TGL5 [YOR081C]

4289. r_3282_forward
   triglyceride (1-16:0, 2-18:1, 3-18:0) + H2O => stearate + H+ + diglyceride (1-16:0, 2-18:1)  (lipid particle)
   Genes: TGL4 [YKR089C]

4290. r_3282_forward
   triglyceride (1-16:0, 2-18:1, 3-18:0) + H2O => stearate + H+ + diglyceride (1-16:0, 2-18:1)  (lipid particle)
   Genes: TGL3 [YMR313C]

4291. r_3282_forward
   triglyceride (1-16:0, 2-18:1, 3-18:0) + H2O => stearate + H+ + diglyceride (1-16:0, 2-18:1)  (lipid particle)
   Genes: TGL5 [YOR081C]

4292. r_3281_forward
   triglyceride (1-16:0, 2-18:1, 3-16:1) + H2O => palmitoleate + H+ + diglyceride (1-16:0, 2-18:1)  (lipid particle)
   Genes: TGL4 [YKR089C]

4293. r_3281_forward
   triglyceride (1-16:0, 2-18:1, 3-16:1) + H2O => palmitoleate + H+ + diglyceride (1-16:0, 2-18:1)  (lipid particle)
   Genes: TGL3 [YMR313C]

4294. r_3281_forward
   triglyceride (1-16:0, 2-18:1, 3-16:1) + H2O => palmitoleate + H+ + diglyceride (1-16:0, 2-18:1)  (lipid particle)
   Genes: TGL5 [YOR081C]

4295. r_3280_forward
   triglyceride (1-16:0, 2-18:1, 3-16:0) + H2O => palmitate + H+ + diglyceride (1-16:0, 2-18:1)  (lipid particle)
   Genes: TGL4 [YKR089C]

4296. r_3280_forward
   triglyceride (1-16:0, 2-18:1, 3-16:0) + H2O => palmitate + H+ + diglyceride (1-16:0, 2-18:1)  (lipid particle)
   Genes: TGL3 [YMR313C]

4297. r_3280_forward
   triglyceride (1-16:0, 2-18:1, 3-16:0) + H2O => palmitate + H+ + diglyceride (1-16:0, 2-18:1)  (lipid particle)
   Genes: TGL5 [YOR081C]

4298. r_3264_forward
   triglyceride (1-16:0, 2-16:1, 3-16:0) + H2O => palmitate + H+ + diglyceride (1-16:0, 2-16:1)  (lipid particle)
   Genes: TGL4 [YKR089C]

4299. r_3264_forward
   triglyceride (1-16:0, 2-16:1, 3-16:0) + H2O => palmitate + H+ + diglyceride (1-16:0, 2-16:1)  (lipid particle)
   Genes: TGL3 [YMR313C]

4300. r_3264_forward
   triglyceride (1-16:0, 2-16:1, 3-16:0) + H2O => palmitate + H+ + diglyceride (1-16:0, 2-16:1)  (lipid particle)
   Genes: TGL5 [YOR081C]

4301. r_3265_forward
   triglyceride (1-16:0, 2-16:1, 3-16:1) + H2O => palmitoleate + H+ + diglyceride (1-16:0, 2-16:1)  (lipid particle)
   Genes: TGL4 [YKR089C]

4302. r_3265_forward
   triglyceride (1-16:0, 2-16:1, 3-16:1) + H2O => palmitoleate + H+ + diglyceride (1-16:0, 2-16:1)  (lipid particle)
   Genes: TGL3 [YMR313C]

4303. r_3265_forward
   triglyceride (1-16:0, 2-16:1, 3-16:1) + H2O => palmitoleate + H+ + diglyceride (1-16:0, 2-16:1)  (lipid particle)
   Genes: TGL5 [YOR081C]

4304. r_3252_forward
   H2O + ergosteryl palmitoleate => palmitoleate + H+ + ergosterol  (lipid particle)
   Genes: YEH1 [YLL012W]

4305. r_3253_forward
   H2O + ergosteryl oleate => oleate + H+ + ergosterol  (lipid particle)
   Genes: TGL1 [YKL140W]

4306. r_3253_forward
   H2O + ergosteryl oleate => oleate + H+ + ergosterol  (lipid particle)
   Genes: YEH1 [YLL012W]

4307. r_3254_forward
   H2O + episteryl palmitoleate => palmitoleate + H+ + episterol  (lipid particle)
   Genes: YEH1 [YLL012W]

4308. r_3255_forward
   H2O + episteryl oleate => oleate + H+ + episterol  (lipid particle)
   Genes: YEH1 [YLL012W]

4309. r_3256_forward
   H2O + fecosteryl palmitoleate => palmitoleate + H+ + fecosterol  (lipid particle)
   Genes: YEH1 [YLL012W]

4310. r_3257_forward
   H2O + fecosteryl oleate => oleate + H+ + fecosterol  (lipid particle)
   Genes: YEH1 [YLL012W]

4311. r_3258_forward
   H2O + lanosteryl palmitoleate => palmitoleate + H+ + lanosterol  (lipid particle)
   Genes: YEH1 [YLL012W]

4312. r_3259_forward
   H2O + lanosteryl oleate => oleate + H+ + lanosterol  (lipid particle)
   Genes: YEH1 [YLL012W]

4313. r_3260_forward
   H2O + zymosteryl palmitoleate => palmitoleate + H+ + zymosterol  (lipid particle)
   Genes: YEH1 [YLL012W]

4314. r_3261_forward
   H2O + zymosteryl oleate => oleate + H+ + zymosterol  (lipid particle)
   Genes: YEH1 [YLL012W]

4315. r_3262_forward
   H2O + zymosteryl palmitoleate => H+ + palmitoleate + zymosterol  (cell envelope)
   Genes: YEH2 [YLR020C]

4316. r_3263_forward
   H2O + zymosteryl oleate => H+ + oleate + zymosterol  (cell envelope)
   Genes: YEH2 [YLR020C]

4317. r_3304_forward
   H2O + diglyceride (1-16:0, 2-18:1) => H+ + 1-monoglyceride (16:0) + oleate  (mitochondrion)
   Genes: TGL2 [YDR058C]

4318. r_3305_forward
   H2O + diglyceride (1-16:1, 2-18:1) => H+ + oleate + 1-monoglyceride (16:1)  (mitochondrion)
   Genes: TGL2 [YDR058C]

4319. r_3306_forward
   H2O + diglyceride (1-18:0, 2-18:1) => H+ + oleate + 1-monoglyceride (18:0)  (mitochondrion)
   Genes: TGL2 [YDR058C]

4320. r_3307_forward
   H2O + diglyceride (1-18:1, 2-18:1) => H+ + oleate + 1-monoglyceride (18:1)  (mitochondrion)
   Genes: TGL2 [YDR058C]

4321. r_3316_forward
   H2O + phosphatidylcholine (1-16:0, 2-16:1) => palmitoleate + H+ + 1-acylglycerophosphocholine (16:0)  (lipid particle)
   Genes: TGL4 [YKR089C]

4322. r_3317_forward
   H2O + phosphatidylcholine (1-16:1, 2-16:1) => palmitoleate + H+ + 1-acylglycerophosphocholine (16:1)  (lipid particle)
   Genes: TGL4 [YKR089C]

4323. r_3318_forward
   H2O + phosphatidylcholine (1-18:0, 2-16:1) => palmitoleate + H+ + 1-acylglycerophosphocholine (18:0)  (lipid particle)
   Genes: TGL4 [YKR089C]

4324. r_3319_forward
   H2O + phosphatidylcholine (1-18:1, 2-16:1) => palmitoleate + H+ + 1-acylglycerophosphocholine (18:1)  (lipid particle)
   Genes: TGL4 [YKR089C]

4325. r_3320_forward
   H2O + phosphatidylcholine (1-16:0, 2-18:1) => oleate + H+ + 1-acylglycerophosphocholine (16:0)  (lipid particle)
   Genes: TGL4 [YKR089C]

4326. r_3321_forward
   H2O + phosphatidylcholine (1-16:1, 2-18:1) => oleate + H+ + 1-acylglycerophosphocholine (16:1)  (lipid particle)
   Genes: TGL4 [YKR089C]

4327. r_3322_forward
   H2O + phosphatidylcholine (1-18:0, 2-18:1) => oleate + H+ + 1-acylglycerophosphocholine (18:0)  (lipid particle)
   Genes: TGL4 [YKR089C]

4328. r_3323_forward
   H2O + phosphatidylcholine (1-18:1, 2-18:1) => oleate + H+ + 1-acylglycerophosphocholine (18:1)  (lipid particle)
   Genes: TGL4 [YKR089C]

4329. r_3324_forward
   H2O + phosphatidylethanolamine (1-16:0, 2-16:1) => palmitoleate + H+ + 1-acylglycerophosphoethanolamine (16:0)  (lipid particle)
   Genes: TGL4 [YKR089C]

4330. r_3325_forward
   H2O + phosphatidylethanolamine (1-16:1, 2-16:1) => palmitoleate + H+ + 1-acylglycerophosphoethanolamine (16:1)  (lipid particle)
   Genes: TGL4 [YKR089C]

4331. r_3326_forward
   H2O + phosphatidylethanolamine (1-18:0, 2-16:1) => palmitoleate + H+ + 1-acylglycerophosphoethanolamine (18:0)  (lipid particle)
   Genes: TGL4 [YKR089C]

4332. r_3327_forward
   H2O + phosphatidylethanolamine (1-18:1, 2-16:1) => palmitoleate + H+ + 1-acylglycerophosphoethanolamine (18:1)  (lipid particle)
   Genes: TGL4 [YKR089C]

4333. r_4042_forward
   raffinose => D-fructose + melibiose  (extracellular)
   Genes: HIS6 [YIL020C]

4334. r_1449_forward
   inositol-P-ceramide B' (C24) => 0.96 inositol-P-ceramide  (Golgi)

4335. r_1357_forward
   inositol-P-ceramide => 0.806452 complex sphingolipid  (Golgi)

4336. r_1450_forward
   inositol-P-ceramide B' (C26) => inositol-P-ceramide  (Golgi)

4337. r_1451_forward
   inositol-P-ceramide C (C24) => 0.96 inositol-P-ceramide  (Golgi)

4338. r_1452_forward
   inositol-P-ceramide C (C26) => inositol-P-ceramide  (Golgi)

4339. r_1453_forward
   inositol-P-ceramide A (C24) => 0.96 inositol-P-ceramide  (Golgi)

4340. r_1454_forward
   inositol-P-ceramide A (C26) => inositol-P-ceramide  (Golgi)

4341. r_1455_forward
   inositol-P-ceramide B (C24) => 0.96 inositol-P-ceramide  (Golgi)

4342. r_1456_forward
   inositol-P-ceramide B (C26) => inositol-P-ceramide  (Golgi)

4343. r_1457_forward
   inositol-P-ceramide D (C24) => 0.96 inositol-P-ceramide  (Golgi)

4344. r_1458_forward
   inositol-P-ceramide D (C26) => inositol-P-ceramide  (Golgi)

4345. r_1459_forward
   inositol-P-ceramide B' (C24) => 0.96 inositol-P-ceramide  (endoplasmic reticulum)

4346. r_1460_forward
   inositol-P-ceramide B' (C26) => inositol-P-ceramide  (endoplasmic reticulum)

4347. r_1461_forward
   inositol-P-ceramide C (C24) => 0.96 inositol-P-ceramide  (endoplasmic reticulum)

4348. r_1462_forward
   inositol-P-ceramide C (C26) => inositol-P-ceramide  (endoplasmic reticulum)

4349. r_1463_forward
   inositol-P-ceramide A (C24) => 0.96 inositol-P-ceramide  (endoplasmic reticulum)

4350. r_1464_forward
   inositol-P-ceramide A (C26) => inositol-P-ceramide  (endoplasmic reticulum)

4351. r_1465_forward
   inositol-P-ceramide B (C24) => 0.96 inositol-P-ceramide  (endoplasmic reticulum)

4352. r_1466_forward
   inositol-P-ceramide B (C26) => inositol-P-ceramide  (endoplasmic reticulum)

4353. r_1467_forward
   inositol-P-ceramide D (C24) => 0.96 inositol-P-ceramide  (endoplasmic reticulum)

4354. r_1468_forward
   inositol-P-ceramide D (C26) => inositol-P-ceramide  (endoplasmic reticulum)

4355. r_1469_forward
   inositol-P-ceramide B' (C24) => 0.96 inositol-P-ceramide  (mitochondrion)

4356. r_1360_forward
   inositol-P-ceramide => 0.806452 complex sphingolipid  (mitochondrion)

4357. r_1470_forward
   inositol-P-ceramide B' (C26) => inositol-P-ceramide  (mitochondrion)

4358. r_1471_forward
   inositol-P-ceramide C (C24) => 0.96 inositol-P-ceramide  (mitochondrion)

4359. r_1472_forward
   inositol-P-ceramide C (C26) => inositol-P-ceramide  (mitochondrion)

4360. r_1473_forward
   inositol-P-ceramide A (C24) => 0.96 inositol-P-ceramide  (mitochondrion)

4361. r_1474_forward
   inositol-P-ceramide A (C26) => inositol-P-ceramide  (mitochondrion)

4362. r_1475_forward
   inositol-P-ceramide B (C24) => 0.96 inositol-P-ceramide  (mitochondrion)

4363. r_1476_forward
   inositol-P-ceramide B (C26) => inositol-P-ceramide  (mitochondrion)

4364. r_1477_forward
   inositol-P-ceramide D (C24) => 0.96 inositol-P-ceramide  (mitochondrion)

4365. r_1478_forward
   inositol-P-ceramide D (C26) => inositol-P-ceramide  (mitochondrion)

4366. r_1479_forward
   inositol phosphomannosylinositol phosphoceramide A (C24) => 0.967742 inositol phosphomannosylinositol phosphoceramide  (Golgi)

4367. r_1359_forward
   inositol phosphomannosylinositol phosphoceramide => complex sphingolipid  (Golgi)

4368. r_1480_forward
   inositol phosphomannosylinositol phosphoceramide A (C26) => inositol phosphomannosylinositol phosphoceramide  (Golgi)

4369. r_1481_forward
   inositol phosphomannosylinositol phosphoceramide B' (C24) => 0.967742 inositol phosphomannosylinositol phosphoceramide  (Golgi)

4370. r_1482_forward
   inositol phosphomannosylinositol phosphoceramide B' (C26) => inositol phosphomannosylinositol phosphoceramide  (Golgi)

4371. r_1483_forward
   inositol phosphomannosylinositol phosphoceramide B (C24) => 0.967742 inositol phosphomannosylinositol phosphoceramide  (Golgi)

4372. r_1484_forward
   inositol phosphomannosylinositol phosphoceramide B (C26) => inositol phosphomannosylinositol phosphoceramide  (Golgi)

4373. r_1485_forward
   inositol phosphomannosylinositol phosphoceramide C (C24) => 0.967742 inositol phosphomannosylinositol phosphoceramide  (Golgi)

4374. r_1486_forward
   inositol phosphomannosylinositol phosphoceramide C (C26) => inositol phosphomannosylinositol phosphoceramide  (Golgi)

4375. r_1487_forward
   inositol phosphomannosylinositol phosphoceramide D (C24) => 0.967742 inositol phosphomannosylinositol phosphoceramide  (Golgi)

4376. r_1488_forward
   inositol phosphomannosylinositol phosphoceramide D (C26) => inositol phosphomannosylinositol phosphoceramide  (Golgi)

4377. r_1489_forward
   inositol phosphomannosylinositol phosphoceramide A (C24) => 0.967742 inositol phosphomannosylinositol phosphoceramide  (endoplasmic reticulum)

4378. r_1490_forward
   inositol phosphomannosylinositol phosphoceramide A (C26) => inositol phosphomannosylinositol phosphoceramide  (endoplasmic reticulum)

4379. r_1491_forward
   inositol phosphomannosylinositol phosphoceramide B' (C24) => 0.967742 inositol phosphomannosylinositol phosphoceramide  (endoplasmic reticulum)

4380. r_1492_forward
   inositol phosphomannosylinositol phosphoceramide B' (C26) => inositol phosphomannosylinositol phosphoceramide  (endoplasmic reticulum)

4381. r_1493_forward
   inositol phosphomannosylinositol phosphoceramide B (C24) => 0.967742 inositol phosphomannosylinositol phosphoceramide  (endoplasmic reticulum)

4382. r_1494_forward
   inositol phosphomannosylinositol phosphoceramide B (C26) => inositol phosphomannosylinositol phosphoceramide  (endoplasmic reticulum)

4383. r_1495_forward
   inositol phosphomannosylinositol phosphoceramide C (C24) => 0.967742 inositol phosphomannosylinositol phosphoceramide  (endoplasmic reticulum)

4384. r_1496_forward
   inositol phosphomannosylinositol phosphoceramide C (C26) => inositol phosphomannosylinositol phosphoceramide  (endoplasmic reticulum)

4385. r_1497_forward
   inositol phosphomannosylinositol phosphoceramide D (C24) => 0.967742 inositol phosphomannosylinositol phosphoceramide  (endoplasmic reticulum)

4386. r_1498_forward
   inositol phosphomannosylinositol phosphoceramide D (C26) => inositol phosphomannosylinositol phosphoceramide  (endoplasmic reticulum)

4387. r_1499_forward
   inositol phosphomannosylinositol phosphoceramide A (C24) => 0.967742 inositol phosphomannosylinositol phosphoceramide  (mitochondrion)

4388. r_1362_forward
   inositol phosphomannosylinositol phosphoceramide => complex sphingolipid  (mitochondrion)

4389. r_1500_forward
   inositol phosphomannosylinositol phosphoceramide A (C26) => inositol phosphomannosylinositol phosphoceramide  (mitochondrion)

4390. r_1501_forward
   inositol phosphomannosylinositol phosphoceramide B' (C24) => 0.967742 inositol phosphomannosylinositol phosphoceramide  (mitochondrion)

4391. r_1502_forward
   inositol phosphomannosylinositol phosphoceramide B' (C26) => inositol phosphomannosylinositol phosphoceramide  (mitochondrion)

4392. r_1503_forward
   inositol phosphomannosylinositol phosphoceramide B (C24) => 0.967742 inositol phosphomannosylinositol phosphoceramide  (mitochondrion)

4393. r_1504_forward
   inositol phosphomannosylinositol phosphoceramide B (C26) => inositol phosphomannosylinositol phosphoceramide  (mitochondrion)

4394. r_1505_forward
   inositol phosphomannosylinositol phosphoceramide C (C24) => 0.967742 inositol phosphomannosylinositol phosphoceramide  (mitochondrion)

4395. r_1506_forward
   inositol phosphomannosylinositol phosphoceramide C (C26) => inositol phosphomannosylinositol phosphoceramide  (mitochondrion)

4396. r_1507_forward
   inositol phosphomannosylinositol phosphoceramide D (C24) => 0.967742 inositol phosphomannosylinositol phosphoceramide  (mitochondrion)

4397. r_1508_forward
   inositol phosphomannosylinositol phosphoceramide D (C26) => inositol phosphomannosylinositol phosphoceramide  (mitochondrion)

4398. r_1519_forward
   mannosylinositol phosphorylceramide B' (C24) => 0.964286 mannosylinositol phosphorylceramide  (endoplasmic reticulum)

4399. r_1520_forward
   mannosylinositol phosphorylceramide B' (C26) => mannosylinositol phosphorylceramide  (endoplasmic reticulum)

4400. r_1521_forward
   mannosylinositol phosphorylceramide C (C24) => 0.964286 mannosylinositol phosphorylceramide  (endoplasmic reticulum)

4401. r_1522_forward
   mannosylinositol phosphorylceramide C (C26) => mannosylinositol phosphorylceramide  (endoplasmic reticulum)

4402. r_1523_forward
   mannosylinositol phosphorylceramide A (C24) => 0.964286 mannosylinositol phosphorylceramide  (endoplasmic reticulum)

4403. r_1524_forward
   mannosylinositol phosphorylceramide A (C26) => mannosylinositol phosphorylceramide  (endoplasmic reticulum)

4404. r_1525_forward
   mannosylinositol phosphorylceramide B (C24) => 0.964286 mannosylinositol phosphorylceramide  (endoplasmic reticulum)

4405. r_1526_forward
   mannosylinositol phosphorylceramide B (C26) => mannosylinositol phosphorylceramide  (endoplasmic reticulum)

4406. r_1527_forward
   mannosylinositol phosphorylceramide D (C24) => 0.964286 mannosylinositol phosphorylceramide  (endoplasmic reticulum)

4407. r_1528_forward
   mannosylinositol phosphorylceramide D (C26) => mannosylinositol phosphorylceramide  (endoplasmic reticulum)

4408. r_1529_forward
   mannosylinositol phosphorylceramide B' (C24) => 0.964286 mannosylinositol phosphorylceramide  (mitochondrion)

4409. r_1361_forward
   mannosylinositol phosphorylceramide => 0.903226 complex sphingolipid  (mitochondrion)

4410. r_1530_forward
   mannosylinositol phosphorylceramide B' (C26) => mannosylinositol phosphorylceramide  (mitochondrion)

4411. r_1531_forward
   mannosylinositol phosphorylceramide C (C24) => 0.964286 mannosylinositol phosphorylceramide  (mitochondrion)

4412. r_1532_forward
   mannosylinositol phosphorylceramide C (C26) => mannosylinositol phosphorylceramide  (mitochondrion)

4413. r_1533_forward
   mannosylinositol phosphorylceramide A (C24) => 0.964286 mannosylinositol phosphorylceramide  (mitochondrion)

4414. r_1534_forward
   mannosylinositol phosphorylceramide A (C26) => mannosylinositol phosphorylceramide  (mitochondrion)

4415. r_1535_forward
   mannosylinositol phosphorylceramide B (C24) => 0.964286 mannosylinositol phosphorylceramide  (mitochondrion)

4416. r_1536_forward
   mannosylinositol phosphorylceramide B (C26) => mannosylinositol phosphorylceramide  (mitochondrion)

4417. r_1537_forward
   mannosylinositol phosphorylceramide D (C24) => 0.964286 mannosylinositol phosphorylceramide  (mitochondrion)

4418. r_1538_forward
   mannosylinositol phosphorylceramide D (C26) => mannosylinositol phosphorylceramide  (mitochondrion)

4419. r_3974_forward
   myristate => 0.538462 fatty acid  (cytoplasm)

4420. r_3975_forward
   palmitate => 0.615385 fatty acid  (cytoplasm)

4421. r_3976_forward
   palmitoleate => 0.615385 fatty acid  (cytoplasm)

4422. r_3977_forward
   stearate => 0.692308 fatty acid  (cytoplasm)

4423. r_3978_forward
   oleate => 0.692308 fatty acid  (cytoplasm)

4424. r_1613_forward
   H2O + AMP => phosphate + adenosine  (cytoplasm)

4425. r_1624_forward
   H2O + ATP + 5-formyltetrahydrofolic acid => H+ + phosphate + ADP + 10-formyl-THF  (cytoplasm)

4426. r_1664_forward
   H2O + CO2 => H+ + bicarbonate  (mitochondrion)

4427. r_1664_reverse
   H+ + bicarbonate => H2O + CO2  (mitochondrion)

4428. r_1665_forward
   H2O + CO2 => H+ + bicarbonate  (nucleus)

4429. r_1665_reverse
   H+ + bicarbonate => H2O + CO2  (nucleus)

4430. r_1667_forward
   H2O + CO2 => H+ + bicarbonate  (cytoplasm)

4431. r_1667_reverse
   H+ + bicarbonate => H2O + CO2  (cytoplasm)

4432. r_1668_forward
   H2O + CO2 => H+ + bicarbonate  (extracellular)

4433. r_1668_reverse
   H+ + bicarbonate => H2O + CO2  (extracellular)

4434. r_1690_forward
   H2O + CMP => cytosine + ribose-5-phosphate  (cytoplasm)

4435. r_0318_forward
   H+ + H2O + cytosine => ammonium + uracil  (cytoplasm)
   Genes: FCY1 [YPR062W]

4436. r_1703_forward
   CMP + ATP => ADP + CDP  (cytoplasm)

4437. r_1722_forward
   H+ + H2O + ATP => ammonium + ITP  (cytoplasm)

4438. r_0807_forward
   H2O + ITP => H+ + phosphate + IDP  (cytoplasm)
   Genes: YND1 [YER005W]

4439. r_0793_forward
   H2O + IDP => H+ + phosphate + IMP  (cytoplasm)
   Genes: YND1 [YER005W]

4440. r_0801_forward
   ATP + IDP => ADP + ITP  (cytoplasm)
   Genes: YNK1 [YKL067W]

4441. r_1724_forward
   H+ + H2O + ADP => ammonium + IDP  (cytoplasm)

4442. degradation of YAL023C Peptide (YAL023C_subunit_degradation)
   986 H2O + 986 ATP + YAL023C_subunit => 986 H+ + 986 phosphate + 30 L-glutamate + 24 L-methionine + 45 L-alanine + 22 L-glutamine + 986 ADP + 36 L-aspartate + 50 L-glycine + 33 L-arginine + 37 L-asparagine + 67 L-serine + 11 L-cysteine + 21 L-histidine + 39 L-isoleucine + 35 L-proline + 37 L-threonine + 27 L-tryptophan + 34 L-tyrosine + 79 L-leucine + 34 L-lysine + 51 L-phenylalanine + 47 L-valine  (cytoplasm)
   Genes: Proteasome

4443. degradation of YAL044C Peptide (YAL044C_subunit_degradation)
   221 H2O + 221 ATP + YAL044C_subunit => 221 H+ + 221 phosphate + 17 L-glutamate + 5 L-methionine + 10 L-alanine + 8 L-glutamine + 221 ADP + 8 L-aspartate + 14 L-glycine + 5 L-arginine + 9 L-asparagine + 12 L-serine + 3 L-histidine + 6 L-isoleucine + 7 L-proline + 14 L-threonine + 3 L-tryptophan + 6 L-tyrosine + 16 L-leucine + 9 L-lysine + 3 L-phenylalanine + 15 L-valine  (cytoplasm)
   Genes: Proteasome